One subsystem of model (SysBioChalmers/EnzymeConstrained_humanModels), a genome-scale metabolic model of Homo sapiens: 13 reactions and 9 genes.

- 4(R),8-dimethyl-nonanoyl-CoA + FAD => 4(R),8-dimethyl-trans-2-nonenoyl-CoA + FADH2 in the mitochondria. Medium-Chain Acyl Coenzyme A Dehydrogenase (EC 1.3.8.7, 1.3.8.8), encoded by ACADM. PMID 10407780, 9819701, 9469587.
- 4(R),8-dimethyl-trans-2-nonenoyl-CoA + H2O => 3(S)-hydroxy-4(R),8-dimethyl-nonanoyl-CoA in the mitochondria. HMR_3523 (EC 4.2.1.17), encoded by HADHA and EHHADH and ECHS1. PMID 10407780, 9819701, 9469587.
- 3(S)-hydroxy-4(R),8-dimethyl-nonanoyl-CoA + NAD+ => 3-oxo-4(R),8-dimethyl-nonanoyl-CoA + H+ + NADH in the mitochondria. HMR_3524 (EC 1.1.1.35, 1.1.1.211), encoded by HSD17B10 and HADHA and HADH. PMID 10407780, 9819701, 9469587.
- 3-oxo-4(R),8-dimethyl-nonanoyl-CoA + CoA => 2(R),6-dimethyl-heptanoyl-CoA + acetyl-CoA in the mitochondria. HMR_3525 (EC 2.3.1.16, 1.1.1.211), encoded by HADHA and HADHB and ACAA2. PMID 10407780, 9819701, 9469587.
- 2(R),6-dimethyl-heptanoyl-CoA => 2(S),6-dimethyl-heptanoyl-CoA in the mitochondria. HMR_3526 (EC 5.1.99.4), encoded by AMACR. PMID 10407780, 9819701, 9469587.
- 2(S),6-dimethyl-heptanoyl-CoA + FAD => 2,6-dimethyl-trans-2-heptenoyl-CoA + FADH2 in the mitochondria. HMR_3527 (EC 1.3.8.7, 1.3.8.8), encoded by ACADM. PMID 10407780, 9819701, 9469587.
- 2,6-dimethyl-trans-2-heptenoyl-CoA + H2O => 3(S)-hydroxy-2(S),6-dimethyl-heptanoyl-CoA in the mitochondria. HMR_3528 (EC 4.2.1.17), encoded by HADHA and EHHADH and ECHS1. PMID 9469587, 10407780, 9819701.
- 3(S)-hydroxy-2(S),6-dimethyl-heptanoyl-CoA + NAD+ => 3-oxo-(2S)-methylisocapryloyl-CoA + H+ + NADH in the mitochondria. HMR_3529 (EC 1.1.1.35, 1.1.1.211), encoded by HSD17B10 and HADHA and HADH. PMID 10407780, 9819701, 9469587.
- 3-oxo-(2S)-methylisocapryloyl-CoA + CoA => 4-methyl-pentanoyl-CoA + propanoyl-CoA in the mitochondria. HMR_3530 (EC 2.3.1.16, 1.1.1.211), encoded by HADHA and HADHB and ACAA2. PMID 10407780, 9819701, 9469587.
- 4-methyl-pentanoyl-CoA + FAD => 4-methyl-trans-2-pentenoyl-CoA + FADH2 in the mitochondria. HMR_3531 (EC 1.3.8.7, 1.3.8.8), encoded by ACADM. PMID 9469587, 9819701, 10407780.
- 4-methyl-trans-2-pentenoyl-CoA + H2O => 3(S)-hydroxy-4-methyl-pentanoyl-CoA in the mitochondria. HMR_3532 (EC 4.2.1.17), encoded by HADHA and EHHADH and ECHS1. PMID 10407780, 9819701, 9469587.
- 3(S)-hydroxy-4-methyl-pentanoyl-CoA + NAD+ => 3-oxo-4-methyl-pentanoyl-CoA + H+ + NADH in the mitochondria. HMR_3533 (EC 1.1.1.35, 1.1.1.211), encoded by HSD17B10 and HADHA and HADH. PMID 10407780, 9819701, 9469587.
- 3-oxo-4-methyl-pentanoyl-CoA + CoA => acetyl-CoA + isobutyryl-CoA in the mitochondria. HMR_3534 (EC 2.3.1.16, 1.1.1.211), encoded by HADHA and HADHB and ACAA2. PMID 10407780, 9819701, 9469587.

Genes: ACADM, HADHA, EHHADH, ECHS1, HSD17B10, HADH, HADHB, ACAA2, AMACR

Subsystem: Beta oxidation of branched-chain fatty acids (mitochondrial)